AGORA2 Escherichia coli 2747800: Urea cycle
Organism: Escherichia coli 2747800
9 reactions and 20 genes.

- Acetyl-CoA + L-glutamate => N-acetyl-L-glutamate(2-) + CoA + H+ in the cytosol. N-acetylglutamate synthase (EC 2.3.1.1), encoded by 1116010.3.3090_1.peg.
- N(2)-acetyl-L-ornithine + H2O <=> Acetate + Ornithine in the cytosol. Acetylornithine deacetylase, reversible (EC 3.5.1.14, 3.5.1.16), encoded by 1116010.3.1514_14.peg or 1116010.3.1984_10.peg or 1116010.3.2903_14.peg or 1116010.3.3751_8.peg.
- L-arginine + Glycine <=> guanidinoacetic acid + Ornithine in the cytosol. Glycine Amidinotransferase, Cytosolic (EC 2.1.4.1), encoded by WP_000130189.1 or EC2747800_RS21805 or EC2747800_RS00020 or EC2747800_RS13650 or EC2747800_RS05065.
- Carbamoyl phosphate + Ornithine <=> L-citrulline + H+ + phosphate in the cytosol. ornithine carbamoyltransferase (EC 2.1.3.3), encoded by 1116010.3.4637_21.peg.
- H+ + Ornithine => CO2 + Putrescine in the cytosol. Ornithine Decarboxylase (EC 4.1.1.17), encoded by (WP_000839799.1 or EC2747800_RS16620 or WP_001297242.1 or EC2747800_RS03755) or (WP_001120711.1 or EC2747800_RS15845).
- S-Adenosylmethioninamine + Putrescine => 5-Methylthioadenosine + H+ + Spermidine in the cytosol. Spermidine Synthase (EC 2.5.1.16), encoded by EC2747800_RS00585.
- 2-acetamido-5-oxopentanoate + NADP+ + phosphate <=> N-acetyl-L-gamma-glutamyl phosphate(3-) + H+ + NADPH in the cytosol. N-acetyl-g-glutamyl-phosphate reductase (EC 1.2.1.38), encoded by 1116010.3.4292_5.peg.
- L-Glutamate 5-semialdehyde => 1-Pyrroline-5-carboxylate + H2O + H+ in the cytosol. L-Glutamate 5-Semialdehyde Dehydratase (Spontaneous), no gene assigned.
- L-glutamine + Pyruvate => 2-oxoglutaramate + L-alanine in the cytosol. L-Glutamine:Pyruvate Aminotransferase (EC 2.6.1.15), encoded by WP_000069226.1.

Genes: 1116010.3.3090_1.peg, 1116010.3.1514_14.peg, 1116010.3.1984_10.peg, 1116010.3.2903_14.peg, 1116010.3.3751_8.peg, 1116010.3.4292_5.peg, WP_000130189.1, EC2747800_RS21805, EC2747800_RS00020, EC2747800_RS13650, EC2747800_RS05065, 1116010.3.4637_21.peg, WP_000839799.1, EC2747800_RS16620, WP_001297242.1, EC2747800_RS03755, WP_001120711.1, EC2747800_RS15845, EC2747800_RS00585, WP_000069226.1